A KEGG organism pathway
Organism: Chlamydia trachomatis RC-J/971 (Prokaryotes > Bacteria > Chlamydiota > Chlamydia)
Genes are placed on KEGG's reference pathway by orthology. The organism may not use every step.

Genes:
CTRC971_01110: glutamate/gamma-aminobutyrate antiporter [K20265]
CTRC971_03870: riboflavin biosynthesis protein (diaminohydroxyphosphoribosylaminopyrimidine deaminase) [K11752; EC 3.5.4.26, 1.1.1.193]
CTRC971_01020: oligopeptide transport system binding protein [K15580]
CTRC971_01025: oligopeptide transport system membrane permease [K15581]
CTRC971_01030: oligopeptide transport system membrane permease [K15582]
CTRC971_01040: oligopeptide transport system ATP-binding protein [K15583]
CTRC971_01035: oligopeptide transport system ATP-binding protein [K10823]
CTRC971_02520: oligopeptide transport system, binding protein [K02035]
CTRC971_00905: oligopeptide transport system binding protein [K02035]
CTRC971_00730: oligopeptide transport system binding protein [K02035]
CTRC971_02515: hypothetical protein [K02033]
CTRC971_02510: oligonucleotide transport system permease [K02034]
CTRC971_03655: ABC transport protein, ATPase component [K02031]
CTRC971_03650: ABC transport protein, ATPase component [K02032]
CTRC971_01290: putative inner membrane protein translocase component YidC [K03217]
CTRC971_02345: bifunctional preprotein translocase subunit SecD/SecF [K12257]
secE (CTRC971_01640): preprotein translocase subunit SecE [K03073]
secG (CTRC971_01820): preprotein translocase subunit SecG [K03075]
secY (CTRC971_02695): preprotein translocase subunit SecY [K03076]
yajC (CTRC971_03930): preprotein translocase subunit YajC [K03210]
secA (CTRC971_03710): preprotein translocase subunit SecA [K03070; EC 7.4.2.8]
CTRC971_04380: signal recognition particle-docking protein FtsY [K03110]
CTRC971_00140: signal recognition particle protein [K03106; EC 3.6.5.4]

This pathway is Quorum sensing - Chlamydia trachomatis RC-J/971.
KEGG pathway cttj02024
Class: Cellular Processes > Cellular community - prokaryotes
